47678.1147 (emmamglass/PATHGENN): Alanine, aspartate and glutamate metabolism
Organism: Bacteroides caccae
18 reactions and 34 genes.
The model file names no subsystems; reactions are grouped by the subsystem or pathway that their identifiers have in BiGG, VMH, KEGG or MetaCyc, so a group may be only a fragment of its pathway.
The model names genes by KEGG entries, such as bcac:CGC64_03250. These are probably homologs, not this organism's own genes.

1. (S)-1-Pyrroline-5-Carboxylate:Nadp+ Oxidoreductase (rxn33563_c), EC 1.5.1.12
   2 H2O + NADP + 1-Pyrroline-5-carboxylate <=> NADPH + L-Glutamate + H+  (cytosol)
   Genes: bcac:CGC64_03250

2. Glutamate-Ammonia Ligase (rxn19836_c), EC 6.3.1.2
   ATP + NH3 + L-Glutamate => ADP + Phosphate + L-Glutamine + H+  (cytosol)
   Genes: bcac:CGC64_13255 or bcac:CGC64_07995 or bcac:CGC64_14340

3. GOGAT (rxn27889_c), EC 1.4.1.13
   NADP + 2 L-Glutamate <=> NADPH + 2-Oxoglutarate + L-Glutamine + H+  (cytosol)
   Genes: bcac:CGC64_07765 or bcac:CGC64_14300 or bcac:CGC64_14295 or bbay:A4V04_07485

4. 2-oxoglutarate-glutamate aminotransferase (rxn30355_c), EC 2.6.1.1
   2-Oxoglutarate + L-Aspartate <=> L-Glutamate + Oxaloacetate  (cytosol)
   Genes: bcac:CGC64_15705 or metf:CFE53_03530 or bcac:CGC64_00870

5. Glutamate Dehydrogenase 2 (rxn27887_c), EC 1.4.1.3, 1.4.1.4
   H2O + NADP + L-Glutamate <=> NADPH + NH3 + 2-Oxoglutarate + H+  (cytosol)
   Genes: bcac:CGC64_07765 or bxy:BXY_12860 or bcac:CGC64_14300 or bcac:CGC64_14295 or bcac:CGC64_17700 or bbay:A4V04_07485 or mbj:KQ51_01037

6. 2-Oxoglutaramate amidohydrolase (rxn31885_c), EC 3.5.1.-, 3.5.1.111, 3.5.1.3
   2-Oxoglutaramate + H2O <=> NH3 + 2-Oxoglutarate  (cytosol)
   Genes: bcac:CGC64_10105 or clj:CLJU_c21390

7. 1-Pyrroline-5-Carboxylate Dehydrogenase (rxn32901_c), EC 1.5.1.12
   2 H2O + NAD + 1-Pyrroline-5-carboxylate <=> NADH + L-Glutamate + H+  (cytosol)
   Genes: bcac:CGC64_03250

8. GLUDC (rxn34786_c), EC 4.1.1.15
   L-Glutamate + H+ => GABA + CO2  (cytosol)
   Genes: bcac:CGC64_01405

9. 2-Oxosuccinamate amidohydrolase (rxn24177_c), EC 3.5.1.-, 3.5.1.3
   2-Oxosuccinamate + H2O <=> NH3 + Oxaloacetate  (cytosol)
   Genes: bcac:CGC64_10105 or clj:CLJU_c21390

10. GLUN (rxn30680_c), EC 3.5.1.2, 3.5.1.38, 6.3.5.4
   H2O + L-Glutamine => NH3 + L-Glutamate  (cytosol)
   Genes: bcac:CGC64_14280 or haxi:HAALTHF_04080n or bcac:CGC64_01410 or bcac:CGC64_14275 or bcac:CGC64_06070

11. AS (rxn38046_c), EC 6.3.5.4
   H2O + ATP + L-Aspartate + L-Glutamine => PPi + AMP + L-Glutamate + 2 H+ + L-Asparagine  (cytosol)
   Genes: bcac:CGC64_14305

12. ASNN (rxn30618_c), EC 3.5.1.1, 3.5.1.38
   L-Asparagine + H2O => NH3 + L-Aspartate  (cytosol)
   Genes: bcac:CGC64_14415 or boa:Bovatus_02381 or bcac:CGC64_01995

13. L-Aspartate ammonia-lyase (rxn00347_c), EC 3.5.1.38, 4.3.1.1
   L-Aspartate <=> NH3 + Fumarate  (cytosol)
   Genes: bcac:CGC64_01985 or nev:NTE_00759

14. 2-(Nomega-L-arginino)succinate arginine-lyase (fumarate-forming) (rxn27716_c), EC 4.3.2.1
   L-Argininosuccinate <=> L-Arginine + Fumarate  (cytosol)
   Genes: bcac:CGC64_05540

15. L-ASPARTATE-OXIDASE-RXN (rxn32053_c), EC 1.4.3.16, 1.4.3.2
   H2O + O2 + L-Aspartate => NH3 + H2O2 + Oxaloacetate  (cytosol)
   Genes: bcac:CGC64_03605

16. ARGSS (rxn27717_c), EC 6.3.4.5
   ATP + L-Aspartate + Citrulline => PPi + AMP + 2 H+ + L-Argininosuccinate  (cytosol)
   Genes: bxy:BXY_48120 or bbl:BLBBGE_313

17. L-Aspartate 4-Carboxy-Lyase (L-Alanine-Forming) (rxn00279_c), EC 4.1.1.12
   L-Aspartate + H+ => CO2 + L-Alanine  (cytosol)
   Genes: bcac:CGC64_12685

18. L-Aspartate:ammonia ligase (AMP-forming) (rxn00340_c), EC 6.3.1.1, 6.3.5.4
   ATP + NH3 + L-Aspartate => PPi + AMP + 2 H+ + L-Asparagine  (cytosol)
   Genes: bcac:CGC64_18670

Genes: bcac:CGC64_01985, nev:NTE_00759, bcac:CGC64_14415, boa:Bovatus_02381, bcac:CGC64_01995, bcac:CGC64_13255, bcac:CGC64_07995, bcac:CGC64_14340, bcac:CGC64_15705, metf:CFE53_03530, bcac:CGC64_00870, bcac:CGC64_05540, bcac:CGC64_07765, bcac:CGC64_14300, bcac:CGC64_14295, bbay:A4V04_07485, bxy:BXY_12860, bcac:CGC64_17700, mbj:KQ51_01037, bcac:CGC64_03605, bxy:BXY_48120, bbl:BLBBGE_313, bcac:CGC64_14280, haxi:HAALTHF_04080n, bcac:CGC64_01410, bcac:CGC64_14275, bcac:CGC64_06070, bcac:CGC64_12685, bcac:CGC64_18670, bcac:CGC64_03250, bcac:CGC64_10105, clj:CLJU_c21390, bcac:CGC64_01405, bcac:CGC64_14305